Fructose and mannose metabolism in Acinetobacter baumannii NIPH 410
Subsystem of AGORA2 Acinetobacter baumannii NIPH 410, a genome-scale metabolic model of Acinetobacter baumannii NIPH 410, version 2.01. It holds 3 reactions and 4 genes.

1. D-Fructose 1-Phosphate D-Glyceraldehyde-3-Phosphate-Lyase (FBA2), EC 4.1.2.13
   D-Fructose 1-phosphate <=> Dihydroxyacetone phosphate + D-Glyceraldehyde  (cytosol)
   Genes: F910_RS16230
   Rhea 30854; KEGG R02568; MetaNetX MNXR99460

2. Phosphomannomutase (PMANM), EC 5.4.2.8
   D-Mannose 1-phosphate <=> D-Mannose 6-phosphate  (cytosol)
   Genes: F910_RS23780 or F910_RS19935
   Rhea 11143; KEGG R01818; MetaNetX MNXR101729

3. Mannose-6-Phosphate Isomerase (MAN6PI), EC 5.3.1.8
   D-Mannose 6-phosphate <=> D-Fructose 6-phosphate  (cytosol)
   Genes: F910_RS19605
   KEGG R01819; MetaNetX MNXR101382

Genes: F910_RS16230, F910_RS19605, F910_RS23780, F910_RS19935